One subsystem of GEM-MIT1002_Prokka_SEED_model (C-CoMP-STC/GEM-mit1002), a genome-scale metabolic model of Alteromonas macleodii: 4 reactions and 4 genes.
The model file names no subsystems; reactions are grouped by the subsystem or pathway that their identifiers have in BiGG, VMH, KEGG or MetaCyc, so a group may be only a fragment of its pathway.

- Phosphate + Acetyl-CoA => CoA + Acetylphosphate in the cytosol_0. acetyl CoA phosphate acetyltransferase (EC 2.3.1.8), encoded by MIT1002_01474.
- ADP + Acetylphosphate => ATP + Acetate in the cytosol_0. ATP:acetate phosphotransferase (EC 2.7.2.1, 2.7.2.15), encoded by MIT1002_01473.
- H2O + NAD + Sulfoacetaldehyde <=> NADH + 2 H+ + Sulfoacetate in the cytosol_0. sulfoacetaldehyde:NAD+ oxidoreductase (EC 1.2.1.73), encoded by MIT1002_03779.
- H+ + Taurine + (5-L-Glutamyl)-peptide <=> 5-Glutamyl-taurine + Peptide in the cytosol_0. 5 L glutamyl peptide taurine 5 glutamyltransferase (EC 2.3.2.2), encoded by MIT1002_00419.

Genes: MIT1002_01473, MIT1002_01474, MIT1002_03779, MIT1002_00419

Subsystem: Taurine and hypotaurine metabolism